Cardiolipin Biosynthesis CL(18:1(9Z)/20:2(11Z,14Z)/20:4(5Z,8Z,11Z,14Z)/22:6(4Z,7Z,10Z,13Z,16Z,19Z)) (SMP0292721)

Organism: Mus musculus
Category: Metabolite Pathway / Metabolic

Description:
Cardiolipin (CL) is an important component of the inner mitochondrial membrane where it constitutes about 20% of the total lipid composition. It is essential for the optimal function of numerous enzymes that are involved in mitochondrial energy metabolism (Wikipedia). Cardiolipin biosynthesis occurs mainly in the mitochondria, but there also exists an alternative synthesis route for CDP-diacylglycerol that takes place in the endoplasmic reticulum. This second route may supplement this pathway. All membrane-localized enzymes are coloured dark green in the image. First, dihydroxyacetone phosphate (or glycerone phosphate) from glycolysis is used by the cytosolic enzyme glycerol-3-phosphate dehydrogenase [NAD(+)] to synthesize sn-glycerol 3-phosphate. Second, the mitochondrial outer membrane enzyme glycerol-3-phosphate acyltransferase esterifies an acyl-group to the sn-1 position of sn-glycerol 3-phosphate to form 1-acyl-sn-glycerol 3-phosphate (lysophosphatidic acid or LPA). Third, the enzyme 1-acyl-sn-glycerol-3-phosphate acyltransferase converts LPA into phosphatidic acid (PA or 1,2-diacyl-sn-glycerol 3-phosphate) by esterifying an acyl-group to the sn-2 position of the glycerol backbone. PA is then transferred to the inner mitochondrial membrane to continue cardiolipin synthesis. Fourth, magnesium-dependent phosphatidate cytidylyltransferase catalyzes the conversion of PA into CDP-diacylglycerol. Fifth, CDP-diacylglycerol--glycerol-3-phosphate 3-phosphatidyltransferase synthesizes phosphatidylglycerophosphate (PGP). Sixth, phosphatidylglycerophosphatase and protein-tyrosine phosphatase dephosphorylates PGP to form phosphatidylglycerol (PG). Last, cardiolipin synthase catalyzes the synthesis of cardiolipin by transferring a phosphatidyl group from a second CDP-diacylglycerol to PG. It requires a divalent metal cation cofactor.

References:
PMID 3027100, PMID 3755721, PMID 3015943, PMID 1721057, PMID 16682971, PMID 16141072